TCA cycle in Prevotella buccalis ATCC 35310
Subsystem of EMBL GEMs Prevotella buccalis ATCC 35310, a genome-scale metabolic model of Prevotella buccalis ATCC 35310. It holds 3 reactions and 3 genes.
The model file names no subsystems; reactions are grouped by the subsystem or pathway that their identifiers have in BiGG, VMH, KEGG or MetaCyc, so a group may be only a fragment of its pathway.

reaction | equation | compartment | EC | gene rule | PMID
2-oxoglutarate synthase (rev) | 2-Oxoglutarate + Coenzyme A + H+ + Oxidized ferredoxin → CO2 + Succinyl-CoA + Reduced ferredoxin | cytosol | 1.2.7.3 | - | -
Pyruvate carboxylase | ATP + Bicarbonate + Pyruvate → ADP + H+ + Oxaloacetate + Phosphate | cytosol | 6.4.1.1 | WP_004349873.1 or WP_004350056.1 | -
Pyruvate dehydrogenase (dihydrolipoamide dehydrogenase) reversible | Nicotinamide adenine dinucleotide + Dihydrolipoamide → H+ + Nicotinamide adenine dinucleotide - reduced + Lipoamide | cytosol | 1.8.1.4 | WP_004348591.1 | -

Genes: WP_004349873.1, WP_004350056.1, WP_004348591.1